The Consensus Genome-Scale Metabolic Model of Yeast (SystemsBioinformatics/pub-data): Starch and sucrose metabolism
Organism: Saccharomyces cerevisiae S288C
19 reactions and 41 genes.

1. alpha,alpha-trehalase (TREHv), EC 3.2.1.28
   H2O + trehalose => 2 D-glucose  (vacuole)
   Genes: ATH1 or NTH2

2. alpha-glucosidase (MALT), EC 3.2.1.10, 3.2.1.20
   H2O + maltose => 2 D-glucose  (cytoplasm)
   Genes: MAL32 or IMA1 or MAL12 or IMA3 or IMA5 or IMA4
   Note: NOTES: MetaNetX ID curated (PR #220) | KEGG ID curated (PR #220) | alternative KEGG ID R06084 (PR #220)

3. hexokinase (D-glucose:ATP) (HEX1), EC 2.7.1.1, 2.7.1.2
   ATP + D-glucose => ADP + D-glucose 6-phosphate + H+  (cytoplasm)
   Genes: NGK1 or GLK1 or HXK1 or HXK2 or EMI2
   Note: Alternative Name: ATP D-glucose 6-phosphotransferase

4. alpha,alpha-trehalose-phosphate synthase (UDP-forming) (TRE6PS), EC 2.4.1.15, 3.1.3.12
   D-glucose 6-phosphate + UDP-D-glucose => alpha,alpha-trehalose 6-phosphate + H+ + UDP  (cytoplasm)
   Genes: (TPS1 and TPS2 and TSL1) or (TPS1 and TPS2 and TPS3)
   Note: NOTES: MetaNetX ID curated (PR #220)

5. trehalose-phosphatase (TRE6PP), EC 2.4.1.15, 3.1.3.12
   alpha,alpha-trehalose 6-phosphate + H2O => phosphate + trehalose  (cytoplasm)
   Genes: (TPS1 and TPS2 and TSL1) or (TPS1 and TPS2 and TPS3)

6. alpha,alpha-trehalase (TREH), EC 3.2.1.28
   H2O + trehalose => 2 D-glucose  (cytoplasm)
   Genes: NTH1

7. glucose-6-phosphate isomerase (PGI), EC 5.3.1.9
   D-glucose 6-phosphate <=> D-fructose 6-phosphate  (cytoplasm)
   Genes: PGI1
   Note: NOTES: alternative MetaNetX ID MNXR130328 (PR #220)

8. phosphoglucomutase (PGMT), EC 5.4.2.2
   D-glucose 6-phosphate <=> D-glucose 1-phosphate  (cytoplasm)
   Genes: PGM2 or PGM1

9. UTP-glucose-1-phosphate uridylyltransferase (GALUi), EC 2.7.7.9
   D-glucose 1-phosphate + H+ + UTP <=> diphosphate + UDP-D-glucose  (cytoplasm)
   Genes: YHL012W or UGP1
   Note: NOTES: MetaNetX ID curated (PR #220)

10. 1,3-beta-glucan synthase (r_0005), EC 2.4.1.34
   UDP-D-glucose [cytoplasm] => (1->3)-beta-D-glucan [cell envelope] + H+ [cytoplasm] + UDP [cytoplasm]
   Genes: GSC2 or FKS3 or (FKS1 and ELO2)
   Note: NOTES: MetaNetX ID curated (PR #220)

11. glycogen (starch) synthase (r_0510), EC 2.4.1.11, 2.4.1.186
   UDP-D-glucose => glycogen + H+ + UDP  (cytoplasm)
   Genes: (GSY1 and GLG2) or (GSY1 and GLG1) or (GLG2 and GSY2) or (GLG1 and GSY2)
   Note: NOTES: MetaNetX ID curated (PR #220) | model.S(610,399) curated (PR #222)

12. glucan 1,4-alpha-glucosidase (GLCGSD), EC 2.4.1.25, 3.2.1.33
   glycogen + H2O => D-glucose  (cytoplasm)
   Genes: GDB1

13. glycogen phosphorylase (GLCP), EC 2.4.1.1
   glycogen + phosphate => D-glucose 1-phosphate  (cytoplasm)
   Genes: GPH1

14. exo-1,3-beta-glucan glucohydrase (13BGHe), EC 3.2.1.58, 3.2.1.6
   (1->3)-beta-D-glucan + H2O => D-glucose  (extracellular)
   Genes: EXG2 or BGL2 or EXG1 or DSE4 or SPR1

15. glucan 1,4-alpha-glucosidase, vacuole (GLCGSDv), EC 3.2.1.3
   glycogen + H2O => D-glucose  (vacuole)
   Genes: SGA1

16. hexokinase (D-fructose:ATP) (HEX7), EC 2.7.1.1
   ATP + D-fructose => ADP + D-fructose 6-phosphate + H+  (cytoplasm)
   Genes: NGK1 or HXK1 or HXK2

17. hexokinase (D-mannose:ATP) (HEX4), EC 2.7.1.1
   ATP + D-mannose => ADP + D-mannose 6-phosphate + H+  (cytoplasm)
   Genes: NGK1 or HXK1 or HXK2

18. phosphopentomutase (PPM), EC 5.4.2.2, 5.4.2.7
   alpha-D-ribose 1-phosphate(2-) <=> ribose-5-phosphate  (cytoplasm)
   Genes: PGM1 or PGM2 or PRM15

19. sucrose hydrolyzing enxyme (SUCRe), EC 3.2.1.26
   H2O + sucrose => D-fructose + D-glucose  (extracellular)
   Genes: SUC2